One subsystem of metaCycRxns (SysBioChalmers/RAVEN), a genome-scale metabolic model of an organism or community that the file does not name: 3 reactions.

- ATP + D-Allose => ADP + D-Allose 6-phosphate + H+. ATP:D-allose 6-phosphotransferase (EC 2.7.1.55), no gene assigned.
- D-Allose 6-phosphate <=> Allulose 6-phosphate. Allose 6-phosphate isomerase, no gene assigned.
- Allulose 6-phosphate => 6-O-phosphonato-beta-D-fructofuranose. D-allulose-6-phosphate 3-epimerase, no gene assigned.

Subsystem: D-allose degradation